Reactions with no subsystem in Ligilactobacillus ruminis (part 2 of 2)
Subsystem of Lactobacillus ruminis strain UBA626 (Tjmoutinho/Lactobacillus), a genome-scale metabolic model of Ligilactobacillus ruminis. It holds 334 reactions and 165 genes.

- H2O + Gly-Met <-> Glycine + L-Methionine in the cytosol. aminopeptidase (EC 3.4.13.18), encoded by 1623_._17_._peg_._241 or 1623_._17_._peg_._1304.
- H2O + Gly-Leu <-> Glycine + L-Leucine in the cytosol. Gly-Leu aminopeptidase (EC 3.4.11.2), encoded by 1623_._17_._peg_._241 or 1623_._17_._peg_._1304.
- H2O + Glycodeoxycholate <-> Glycine + Deoxycholate in the cytosol. Glycodeoxycholate amidohydrolase (EC 3.5.1.24), encoded by 1623_._17_._peg_._1036 or 1623_._17_._peg_._1729.
- H2O + gly-asn-L <-> Glycine + L-Asparagine in the cytosol. methionyl aminopeptidase, encoded by 1623_._17_._peg_._241 or 1623_._17_._peg_._1304.
- H2O + Taurodeoxycholate <-> Taurine + Deoxycholate in the cytosol. Taurodeoxycholate amidohydrolase (EC 3.5.1.24), encoded by 1623_._17_._peg_._1036 or 1623_._17_._peg_._1729.
- H2O + 2 NAD + L-Histidinol <-> 2 NADH + 3 H+ + L-Histidine in the cytosol. L-Histidinol:NAD+ oxidoreductase (EC 1.1.1.23), encoded by 1623_._17_._peg_._226.
- ATP + L-Tyrosine + L-Cysteine + 1-deoxy-D-xylulose5-phosphate -> H2O + CO2 + PPi + AMP + L-Alanine + 2 H+ + 4-Methyl-5--2-phosphoethyl-thiazole + 4-Hydroxy-benzylalcohol in the cytosol. thiazole phosphate synthesis, encoded by 1623_._17_._peg_._1518.
- ATP + Guanidinoethyl methyl phosphate <-> ADP + H+ + N'-Phosphoguanidinoethyl methyl phosphate in the cytosol. ATP:guanidinoethyyl-methyl-phosphate phosphotransferase (EC 2.7.3.7), encoded by 1623_._17_._peg_._1574.
- ATP + H+ + ribose-5-phosphate <-> ADP + Ribose 1,5-bisphosphate in the cytosol. ATP:D-ribose-5-phosphate 1-phosphotransferase (EC 2.7.1.18), encoded by 1623_._17_._peg_._1606.
- CMP-N-acetylneuraminate + GT1a <-> CMP + H+ + GQ1 in the cytosol. rxn03463 (EC 2.4.99.8), encoded by 1623_._17_._peg_._1311.
- Neu5Ac + GT1b <-> H2O + GQ1 in the cytosol. Acylneuraminyl hydrolase (EC 3.2.1.18), encoded by 1623_._17_._peg_._777.
- ATP + Nucleoside phosphate <-> ADP + NDP in the cytosol. ATP:nucleoside-phosphate phosphotransferase (EC 2.7.4.4), encoded by 1623_._17_._peg_._408.
- 24 ATP + 24 D-Alanine + Myristoyllipoteichoic acid (n=24), linked, unsubstituted -> 24 PPi + 24 AMP + 50 H+ + Myristoyllipoteichoic acid (n=24), linked, D-alanine substituted in the cytosol. myristoyl-lipoteichoic acid synthesis (n=24), unlinked, D-alanine substituted, encoded by 1623_._17_._peg_._1105.
- ATP + 1,2-Diacyl-sn-glycerol ditetradec-7-enoyl <-> ADP + 1,2-ditetradec-7-enoyl-sn-glycerol 3-phosphate in the cytosol. diacylglycerol kinase (n-C14:1) (EC 2.7.1.107), encoded by 1623_._17_._peg_._1286.
- CTP + 1,2-ditetradec-7-enoyl-sn-glycerol 3-phosphate <-> PPi + H+ + CDP-1,2-ditetradec-7-enoylglycerol in the cytosol. CDP-diacylglycerol synthetase (n-C14:1) (EC 2.7.7.41), encoded by 1623_._17_._peg_._1041.
- L-Serine + CDP-1,2-ditetradec-7-enoylglycerol -> CMP + 2 H+ + phosphatidylserine ditetradec-7-enoyl in the cytosol. Phosphatidylserine syntase (n-C14:1) (EC 2.7.8.8), encoded by 1623_._17_._peg_._257.
- 2 H+ + phosphatidylserine ditetradec-7-enoyl <-> CO2 + phosphatidylethanolamine ditetradec-7-enoyl in the cytosol. Phosphatidylserine decarboxylase (n-C14:1) (EC 4.1.1.65), encoded by 1623_._17_._peg_._258.
- H2S2O3 + O-Acetyl-L-serine + trdrd -> Acetate + H+ + Sulfite + L-Cysteine + trdox in the cytosol. O3-acetyl-L-serine:thiosulfate 2-amino-2-carboxyethyltransferase (reducing, L-cysteine-forming) (EC 2.5.1.47, 2.5.1.49), encoded by 1623_._17_._peg_._575.
- NAD + (R)-Mandelate <-> NADH + H+ + Benzoylformate in the cytosol. rxn02687 (EC 1.1.1.379, 1.2.1.-), encoded by 1623_._17_._peg_._898.
- ATP + Volemulose <-> ADP + Sedoheptulose 1-phosphate in the cytosol. ATP:sedoheptulose 1-phosphotransferase (EC 2.7.1.3), encoded by 1623_._17_._peg_._1388.
- NADH + 2 H+ + Riboflavin <-> NAD + Reduced riboflavin in the cytosol. reduced-riboflavin:NAD+ oxidoreductase (EC 1.5.1.30, 1.5.1.41), encoded by 1623_._17_._peg_._1308.
- NAD + TTP <-> NADP + H+ + dTDP in the cytosol. NAD kinase (dTTP) (EC 2.7.1.23), encoded by 1623_._17_._peg_._22.
- H2O + gly-pro-L -> Glycine + L-Proline in the cytosol. methionyl aminopeptidase, encoded by 1623_._17_._peg_._241 or 1623_._17_._peg_._1304.
- L-Lactate + Ubiquinone-8 -> Pyruvate + Ubiquinol-8 in the cytosol. lactate oxidation (EC 1.1.2.3), encoded by 1623_._17_._peg_._1231.
- ATP + 1,2-Diisopentadecanoyl-sn-glycerol <-> ADP + 1,2-diisopentadecanoyl-sn-glycerol 3-phosphate in the cytosol. isopentadecanoyl-Diacylglycerol kinase (EC 2.7.1.107), encoded by 1623_._17_._peg_._1286.
- CTP + 1,2-diisopentadecanoyl-sn-glycerol 3-phosphate <-> PPi + H+ + CDP-1,2-diisopentadecanoylglycerol in the cytosol. isopentadecanoyl-phosphatidate cytidylyltransferase (EC 2.7.7.41), encoded by 1623_._17_._peg_._1041.
- L-Serine + CDP-1,2-diisopentadecanoylglycerol -> CMP + 2 H+ + Diisopentadecanoylphosphatidylserine in the cytosol. isopentadecanoyl-CDPdiacylglycerol-serine O-phosphatidyltransferase (EC 2.7.8.8), encoded by 1623_._17_._peg_._257.
- 2 H+ + Diisopentadecanoylphosphatidylserine <-> CO2 + Diisopentadecanoylphosphatidylethanolamine in the cytosol. isopentadecanoyl-phosphatidylserine decarboxylase (EC 4.1.1.65), encoded by 1623_._17_._peg_._258.
- H2O + H+ + Biuret <-> CO2 + NH3 + Urea in the cytosol. Biuret amidohydrolase (EC 3.5.1.84), encoded by 1623_._17_._peg_._1032 or 1623_._17_._peg_._1507.
- D-Ribose <-> D-Ribulose in the cytosol. D-ribose aldose-ketose-isomerase (EC 5.3.1.20), encoded by 1623_._17_._peg_._46.
- ATP + 1,2-Diacyl-sn-glycerol dioctadec-11-enoyl <-> ADP + 1,2-dioctadec-11-enoyl-sn-glycerol 3-phosphate in the cytosol. diacylglycerol kinase (n-C18:1) (EC 2.7.1.107), encoded by 1623_._17_._peg_._1286.
- CTP + 1,2-dioctadec-11-enoyl-sn-glycerol 3-phosphate <-> PPi + H+ + CDP-1,2-dioctadec-11-enoylglycerol in the cytosol. CDP-diacylglycerol synthetase (n-C18:1) (EC 2.7.7.41), encoded by 1623_._17_._peg_._1041.
- L-Serine + CDP-1,2-dioctadec-11-enoylglycerol -> CMP + 2 H+ + phosphatidylserine dioctadec-11-enoyl in the cytosol. Phosphatidylserine syntase (n-C18:1) (EC 2.7.8.8), encoded by 1623_._17_._peg_._257.
- 2 H+ + phosphatidylserine dioctadec-11-enoyl <-> CO2 + phosphatidylethanolamine dioctadec-11-enoyl in the cytosol. Phosphatidylserine decarboxylase (n-C18:1) (EC 4.1.1.65), encoded by 1623_._17_._peg_._258.
- ATP + 1,2-Diacyl-sn-glycerol dihexadecanoyl <-> ADP + 1,2-dihexadecanoyl-sn-glycerol 3-phosphate in the cytosol. diacylglycerol kinase (n-C16:0) (EC 2.7.1.107), encoded by 1623_._17_._peg_._1286.
- CTP + 1,2-dihexadecanoyl-sn-glycerol 3-phosphate <-> PPi + H+ + CDP-1,2-dihexadecanoylglycerol in the cytosol. CDP-diacylglycerol synthetase (n-C16:0) (EC 2.7.7.41), encoded by 1623_._17_._peg_._1041.
- L-Serine + CDP-1,2-dihexadecanoylglycerol -> CMP + 2 H+ + phosphatidylserine dihexadecanoyl in the cytosol. Phosphatidylserine syntase (n-C16:0) (EC 2.7.8.8), encoded by 1623_._17_._peg_._257.
- 2 H+ + phosphatidylserine dihexadecanoyl <-> CO2 + phosphatidylethanolamine dihexadecanoyl in the cytosol. Phosphatidylserine decarboxylase (n-C16:0) (EC 4.1.1.65), encoded by 1623_._17_._peg_._258.
- 24 ATP + 24 D-Alanine + Isopentadecanoyllipoteichoic acid (n=24), linked, unsubstituted -> 24 PPi + 24 AMP + 48 H+ + Isopentadecanoyllipoteichoic acid (n=24), linked, D-alanine substituted in the cytosol. isopentadecanoyl-lipoteichoic acid synthesis (n=24), unlinked, D-alanine substituted, encoded by 1623_._17_._peg_._1105.
- NADH + H+ + 14-methyl-trans-pentadec-2-enoyl-ACP -> NAD + 14-methyl-pentadecanoyl-ACP in the cytosol. 14-methyl-trans-pentadec-2-enoyl-ACP:NAD+ oxidoreductase (A-specific) (EC 1.3.1.0), encoded by 1623_._17_._peg_._1009.
- ATP + NH3 + Undecaprenyl-diphospho-N-acetylmuramoyl-(N-acetylglucosamine)-L-alanyl-D-glutamyl-L-lysyl-D-alanyl-D-alanine -> ADP + Phosphate + H+ + Undecaprenyl-diphospho-N-acetylmuramoyl-(N-acetylglucosamine)-L-alanyl-D-glutaminyl-L-lysyl-D-alanyl-D-alanine in the cytosol. Undecaprenyl-diphospho-N-acetylmuramoyl-(N-acetylglucosamine)- (EC 6.3.1.2), encoded by 1623_._17_._peg_._404.
- NADH + H+ + 10-methyl-trans-undec-2-enoyl-ACP -> NAD + 10-methyl-undecanoyl-ACP in the cytosol. 10-methyl-trans-undec-2-enoyl-ACP:NAD+ oxidoreductase (A-specific) (EC 1.3.1.0), encoded by 1623_._17_._peg_._1009.
- Malonyl-acyl-carrierprotein- + 10-methyl-undecanoyl-ACP -> CO2 + ACP + 12-methyl-3-oxo-tridecanoyl-ACP in the cytosol. 10-methyl-undecanoyl-ACP:malonyl-[acyl-carrier-protein] C-acyltransferase (decarboxylating) (EC 2.3.1.0), encoded by (1623_._17_._peg_._1015 or 1623_._17_._peg_._1016) and (1623_._17_._peg_._1020 or 1623_._17_._peg_._677).
- NADH + H+ + 6-methyl-trans-hept-2-enoyl-ACP -> NAD + 6-methyl-heptanoyl-ACP in the cytosol. 6-methyl-trans-hept-2-enoyl-ACP:NAD+ oxidoreductase (A-specific) (EC 1.3.1.0), encoded by 1623_._17_._peg_._1009.
- Malonyl-acyl-carrierprotein- + 6-methyl-heptanoyl-ACP -> CO2 + ACP + 8-methyl-3-oxo-nonanoyl-ACP in the cytosol. 6-methyl-heptanoyl-ACP:malonyl-[acyl-carrier-protein] C-acyltransferase (decarboxylating) (EC 2.3.1.0), encoded by (1623_._17_._peg_._1015 or 1623_._17_._peg_._1016) and (1623_._17_._peg_._1020 or 1623_._17_._peg_._677).
- H+ + dATP + GMP <-> GDP + dADP in the cytosol. guanylate kinase (GMP:dATP), encoded by 1623_._17_._peg_._408.
- NAD + 5beta-Cholestane-3alpha,7alpha,26-triol <-> NADH + H+ + 3alpha,7alpha-Dihydroxy-5beta-cholestan-26-al in the cytosol. rxn03282 (EC 1.1.1.1), encoded by 1623_._17_._peg_._656 or 1623_._17_._peg_._690.
- H2O + Brachiose -> 2 D-Glucose in the cytosol. Isomaltose 6-alpha-D-glucanohydrolase (EC 3.2.1.10), encoded by 1623_._17_._peg_._695.
- H2O + Maltopentaose <-> D-Glucose + Maltotetraose in the cytosol. Maltodextrin glucosidase (maltopentaose), encoded by 1623_._17_._peg_._695.
- H2O + Maltohexaose <-> D-Glucose + Maltopentaose in the cytosol. Maltodextrin glucosidase (maltohexaose), encoded by 1623_._17_._peg_._695.
- H2O + Maltotetraose <-> D-Glucose + Amylotriose in the cytosol. Maltodextrin glucosidase (maltotetraose), encoded by 1623_._17_._peg_._695.
- D-Glucose <-> D-Fructose in the cytosol. D-glucose aldose-ketose-isomerase (EC 5.3.1.5), encoded by 1623_._17_._peg_._384.
- ATP + D-Fructose <-> ADP + H+ + D-fructose-6-phosphate in the cytosol. ATP:D-fructose 6-phosphotransferase (EC 2.7.1.1, 2.7.1.4), encoded by 1623_._17_._peg_._61.
- ITP + D-fructose-6-phosphate <-> H+ + IDP + D-fructose-1,6-bisphosphate in the cytosol. ITP:D-fructose-6-phosphate 1-phosphotransferase (EC 2.7.1.11), encoded by 1623_._17_._peg_._1613 or 1623_._17_._peg_._841.
- UTP + D-fructose-6-phosphate <-> UDP + H+ + D-fructose-1,6-bisphosphate in the cytosol. UTP:D-fructose-6-phosphate 1-phosphotransferase (EC 2.7.1.11), encoded by 1623_._17_._peg_._1613 or 1623_._17_._peg_._841.
- ADP + D-fructose-6-phosphate <-> AMP + 2 H+ + D-fructose-1,6-bisphosphate in the cytosol. ADP:D-fructose-6-phosphate 1-phosphotransferase (EC 2.7.1.146), encoded by 1623_._17_._peg_._1712.
- CTP + D-fructose-6-phosphate <-> H+ + CDP + D-fructose-1,6-bisphosphate in the cytosol. CTP:D-fructose-6-phosphate 1-phosphotransferase (EC 2.7.1.11), encoded by 1623_._17_._peg_._1613 or 1623_._17_._peg_._841.
- D-mannose-6-phosphate <-> D-fructose-6-phosphate in the cytosol. D-mannose-6-phosphate aldose-ketose-isomerase (EC 5.3.1.8), encoded by 1623_._17_._peg_._1609.
- D-glucose-6-phosphate <-> D-fructose-6-phosphate in the cytosol. D-glucose-6-phosphate aldose-ketose-isomerase (EC 5.3.1.9), encoded by 1623_._17_._peg_._384.
- H2O + Maltoheptaose <-> D-Glucose + Maltohexaose in the cytosol. Maltodextrin glucosidase (maltoheptaose), encoded by 1623_._17_._peg_._695.
- H2O + alpha-Methyl-D-glucoside <-> D-Glucose + Methanol in the cytosol. beta-glucosidase (methyl-alpha-D-glucoside) (EC 3.2.1.21), encoded by 1623_._17_._peg_._777.
- H2O + beta-Methylglucoside <-> D-Glucose + Methanol in the cytosol. beta-glucosidase (EC 3.2.1.21), encoded by 1623_._17_._peg_._777.
- -> RNA transcription in the cytosol. RNA transcription, encoded by 1623_._17_._peg_._1292 and 1623_._17_._peg_._1363 and 1623_._17_._peg_._1752 and 1623_._17_._peg_._1753 and 1623_._17_._peg_._353 and 1623_._17_._peg_._354 and 1623_._17_._peg_._425 and 1623_._17_._peg_._648.
- H2O + 1-tetradec-7-enoyl-sn-glycerol 3-phosphate -> 2 H+ + Glycerol-3-phosphate + tetradecenoate in the cytosol. Lysophospholipase L1 (2-acylglycerophosphotidate, n-C14:1) (periplasm) (EC 3.1.1.5), encoded by 1623_._17_._peg_._146.
- H2O + N-Methylhexanamide <-> Methanamine + Hexanoate in the cytosol. N-Methylhexanamide amidohydrolase (EC 3.5.1.39), encoded by 1623_._17_._peg_._38.
- alpha-D-Hexose 1-phosphate <-> alpha-D-Hexose 6-phosphate in the cytosol. alpha-D-Hexose 1-phosphate 1,6-phosphomutase (EC 5.4.2.2), encoded by 1623_._17_._peg_._1736.
- 24 ATP + 24 D-Alanine + Isotetradecanoyllipoteichoic acid (n=24), linked, unsubstituted -> 24 PPi + 24 AMP + 48 H+ + Isotetradecanoyllipoteichoic acid (n=24), linked, D-alanine substituted in the cytosol. isotetradecanoyl-lipoteichoic acid synthesis (n=24), unlinked, D-alanine substituted, encoded by 1623_._17_._peg_._1105.
- H2O + Ala-Leu -> L-Alanine + L-Leucine in the cytosol. aminopeptidase (EC 3.4.13.18), encoded by 1623_._17_._peg_._241 or 1623_._17_._peg_._1304.
- NAD + Secondary alcohol <-> NADH + H+ + Ketone in the cytosol. Secondary_alcohol:NAD+ oxidoreductase (EC 1.1.1.1), encoded by 1623_._17_._peg_._656 or 1623_._17_._peg_._690.
- -> Protein biosynthesis in the cytosol. Protein biosynthesis, encoded by (1623_._17_._peg_._394 or 1623_._17_._peg_._95) and (1623_._17_._peg_._453 or 1623_._17_._peg_._454) and (1623_._17_._peg_._517 or 1623_._17_._peg_._518) and (1623_._17_._peg_._822 or 1623_._17_._peg_._823) and 1623_._17_._peg_._1004 and 1623_._17_._peg_._101 and 1623_._17_._peg_._102 and 1623_._17_._peg_._114 and 1623_._17_._peg_._1240 and 1623_._17_._peg_._1258 and 1623_._17_._peg_._1282 and 1623_._17_._peg_._1289 and 1623_._17_._peg_._1290 and 1623_._17_._peg_._1294 and 1623_._17_._peg_._1299 and 1623_._17_._peg_._1300 and 1623_._17_._peg_._1302 and 1623_._17_._peg_._1471 and 1623_._17_._peg_._1489 and 1623_._17_._peg_._1490 and 1623_._17_._peg_._1524 and 1623_._17_._peg_._1559 and 1623_._17_._peg_._1563 and 1623_._17_._peg_._1779 and 1623_._17_._peg_._1781 and 1623_._17_._peg_._349 and 1623_._17_._peg_._350 and 1623_._17_._peg_._412 and 1623_._17_._peg_._419 and 1623_._17_._peg_._430 and 1623_._17_._peg_._455 and 1623_._17_._peg_._543 and 1623_._17_._peg_._561 and 1623_._17_._peg_._593 and 1623_._17_._peg_._679 and 1623_._17_._peg_._680 and 1623_._17_._peg_._729 and 1623_._17_._peg_._730 and 1623_._17_._peg_._817 and 1623_._17_._peg_._824 and 1623_._17_._peg_._825 and 1623_._17_._peg_._863 and 1623_._17_._peg_._91 and 1623_._17_._peg_._931 and 1623_._17_._peg_._933 and 1623_._17_._peg_._934 and 1623_._17_._peg_._944 and 1623_._17_._peg_._950 and 1623_._17_._peg_._955.
- H2O + GM2 <-> Neu5Ac + GA2 in the cytosol. rxn06752 (EC 3.2.1.18), encoded by 1623_._17_._peg_._777.
- Neu5Ac + LacCer <-> H2O + GM3 in the cytosol. rxn06394 (EC 3.2.1.18), encoded by 1623_._17_._peg_._777.
- H2O + GT1b <-> Neu5Ac + GD1b in the cytosol. rxn03467 (EC 3.2.1.18), encoded by 1623_._17_._peg_._777.
- Neu5Ac + GM1 <-> H2O + GD1a in the cytosol. rxn06760 (EC 3.2.1.18), encoded by 1623_._17_._peg_._777.
- CMP-N-acetylneuraminate + GD1a <-> CMP + H+ + GT1b in the cytosol. rxn03185 (EC 2.4.99.8), encoded by 1623_._17_._peg_._1311.
- CMP-N-acetylneuraminate + GM1 <-> CMP + H+ + GD1b in the cytosol. rxn06759 (EC 2.4.99.8), encoded by 1623_._17_._peg_._1311.
- ATP + 1,2-Diisohexadecanoyl-sn-glycerol <-> ADP + 1,2-diisohexadecanoyl-sn-glycerol 3-phosphate in the cytosol. isohexadecanoyl-Diacylglycerol kinase (EC 2.7.1.107), encoded by 1623_._17_._peg_._1286.
- CTP + 1,2-diisohexadecanoyl-sn-glycerol 3-phosphate <-> PPi + H+ + CDP-1,2-diisohexadecanoylglycerol in the cytosol. isohexadecanoyl-phosphatidate cytidylyltransferase (EC 2.7.7.41), encoded by 1623_._17_._peg_._1041.
- L-Serine + CDP-1,2-diisohexadecanoylglycerol -> CMP + 2 H+ + Diisohexadecanoylphosphatidylserine in the cytosol. isohexadecanoyl-CDPdiacylglycerol-serine O-phosphatidyltransferase (EC 2.7.8.8), encoded by 1623_._17_._peg_._257.
- 2 H+ + Diisohexadecanoylphosphatidylserine <-> CO2 + Diisohexadecanoylphosphatidylethanolamine in the cytosol. isohexadecanoyl-phosphatidylserine decarboxylase (EC 4.1.1.65), encoded by 1623_._17_._peg_._258.
- H2O + 2-Acyl-sn-glycero-3-phosphoglycerol tetradec-7-enoyl -> H+ + Glycerophosphoglycerol + tetradecenoate in the cytosol. Lysophospholipase L2 (2-acylglycerophosphoglycerol, n-C14:1) (EC 3.1.1.5), encoded by 1623_._17_._peg_._146.
- 24 ATP + 24 D-Alanine + Palmitoyllipoteichoic acid (n=24), linked, unsubstituted -> 24 PPi + 24 AMP + 48 H+ + Palmitoyllipoteichoic acid (n=24), linked, D-alanine substituted in the cytosol. palmitoyl-lipoteichoic acid synthesis (n=24), unlinked, D-alanine substituted, encoded by 1623_._17_._peg_._1105.
- 24 ATP + 24 D-Alanine + Isohexadecanoyllipoteichoic acid (n=24), linked, unsubstituted -> 24 PPi + 24 AMP + 48 H+ + Isohexadecanoyllipoteichoic acid (n=24), linked, D-alanine substituted in the cytosol. isohexadecanoyl-lipoteichoic acid synthesis (n=24), unlinked, D-alanine substituted, encoded by 1623_._17_._peg_._1105.
- 5 H2O + Dextrin -> 6 D-Glucose in the cytosol. Maltodextrin glucosidase (dextrin), encoded by 1623_._17_._peg_._695.
- UDP-glucosamine <-> UDP-galactosamine in the cytosol. UDPglucosamine 4-epimerase (EC 5.1.3.16), encoded by 1623_._17_._peg_._975.
- H2O + 1,3-Bisphospho-D-glycerate -> Phosphate + H+ + 3-Phosphoglycerate in the cytosol. 3-Phospho-D-glyceroyl phosphate phosphohydrolase (EC 3.6.1.7), encoded by 1623_._17_._peg_._1146 or 1623_._17_._peg_._763.
- H2O + Arbutin-6P <-> D-glucose-6-phosphate + Quinol in the cytosol. Arbutin 6-phosphate glucohydrolase (EC 3.2.1.86), encoded by 1623_._17_._peg_._613 or 1623_._17_._peg_._783 or 1623_._17_._peg_._784 or 1623_._17_._peg_._87.
- H2O + O-Acylcarnitine <-> Carboxylic acid + H+ + Carnitine in the cytosol. O-Acylcarnitine acylhydrolase (EC 3.1.1.28), encoded by 1623_._17_._peg_._27.
- H2O + Amide <-> NH3 + Carboxylic acid in the cytosol. rxn07056 (EC 3.5.1.1, 3.5.1.12, 3.5.1.19), encoded by 1623_._17_._peg_._55.
- H2O + Salicin-6P -> D-glucose-6-phosphate + Saligenin in the cytosol. 6-phospho-beta-glucosidase, encoded by 1623_._17_._peg_._613 or 1623_._17_._peg_._783 or 1623_._17_._peg_._784 or 1623_._17_._peg_._87.
- hexadecanoyl-acp + Malonyl-acyl-carrierprotein- -> CO2 + ACP + 3-Oxooctodecanoyl-ACP in the cytosol. 3-Oxooctodecanoyl-ACP:malonyl-[acyl-carrier-protein] C-acyltransferase (decarboxylating) (EC 2.3.1.0), encoded by (1623_._17_._peg_._1015 or 1623_._17_._peg_._1016) and (1623_._17_._peg_._1020 or 1623_._17_._peg_._677).
- H2O + 5-Hydroxyisourate -> CO2 + H+ + (R)-Allantoin in the cytosol. rxn04132, no gene assigned.
- ATP + Viomycin <-> ADP + H+ + O-Phosphoviomycin in the cytosol. ATP:viomycin O-phosphotransferase (EC 2.7.1.103), encoded by 1623_._17_._peg_._1286.
- ATP + 1,2-Dianteisopentadecanoyl-sn-glycerol <-> ADP + 1,2-dianteisopentadecanoyl-sn-glycerol 3-phosphate in the cytosol. anteisopentadecanoyl-Diacylglycerol kinase (EC 2.7.1.107), encoded by 1623_._17_._peg_._1286.
- CTP + 1,2-dianteisopentadecanoyl-sn-glycerol 3-phosphate <-> PPi + H+ + CDP-1,2-dianteisopentadecanoylglycerol in the cytosol. anteisopentadecanoyl-phosphatidate cytidylyltransferase (EC 2.7.7.41), encoded by 1623_._17_._peg_._1041.
- L-Serine + CDP-1,2-dianteisopentadecanoylglycerol -> CMP + 2 H+ + Dianteisopentadecanoylphosphatidylserine in the cytosol. anteisopentadecanoyl-CDPdiacylglycerol-serine O-phosphatidyltransferase (EC 2.7.8.8), encoded by 1623_._17_._peg_._257.
- 2 H+ + Dianteisopentadecanoylphosphatidylserine <-> CO2 + Dianteisopentadecanoylphosphatidylethanolamine in the cytosol. anteisopentadecanoyl-phosphatidylserine decarboxylase (EC 4.1.1.65), encoded by 1623_._17_._peg_._258.
- 24 ATP + 24 D-Alanine + Anteisopentadecanoyllipoteichoic acid (n=24), linked, unsubstituted -> 24 PPi + 24 AMP + 47 H+ + Anteisopentadecanoyllipoteichoic acid (n=24), linked, D-alanine substituted in the cytosol. anteisopentadecanoyl-lipoteichoic acid synthesis (n=24), unlinked, D-alanine substituted, encoded by 1623_._17_._peg_._1105.
- H2O + 2-Acyl-sn-glycero-3-phosphoethanolamine tetradec-7-enoyl -> H+ + Glycerophosphoethanolamine + tetradecenoate in the cytosol. Lysophospholipase L2 (2-acylglycerophosphoethanolamine, n-C14:1) (EC 3.1.1.5), encoded by 1623_._17_._peg_._146.
- ATP + Protein histidine <-> ADP + H+ + Protein N-pros-phosphohistidine in the cytosol. ATP:protein-L-histidine N(pi)-phosphotransferase (EC 2.7.13.1), encoded by 1623_._17_._peg_._108 or 1623_._17_._peg_._773.
- CMP-N-acetylneuraminate + GM2 <-> CMP + H+ + GD2 in the cytosol. rxn06750 (EC 2.4.99.8), encoded by 1623_._17_._peg_._1311.
- NADH + H+ + 4-methyl-trans-pent-2-enoyl-ACP -> NAD + 4-methyl-pentanoyl-ACP in the cytosol. 4-methyl-trans-pent-2-enoyl-ACP:NAD+ oxidoreductase (A-specific) (EC 1.3.1.0), encoded by 1623_._17_._peg_._1009.
- Malonyl-acyl-carrierprotein- + 4-methyl-pentanoyl-ACP -> CO2 + ACP + 6-methyl-3-oxo-heptanoyl-ACP in the cytosol. 4-methyl-pentanoyl-ACP:malonyl-[acyl-carrier-protein] C-acyltransferase (decarboxylating) (EC 2.3.1.0), encoded by (1623_._17_._peg_._1015 or 1623_._17_._peg_._1016) and (1623_._17_._peg_._1020 or 1623_._17_._peg_._677).
- NADH + H+ + 12-methyl-trans-tridec-2-enoyl-ACP -> NAD + 12-methyl-tridecanoyl-ACP in the cytosol. 12-methyl-trans-tridec-2-enoyl-ACP:NAD+ oxidoreductase (A-specific) (EC 1.3.1.0), encoded by 1623_._17_._peg_._1009.
- Malonyl-acyl-carrierprotein- + 12-methyl-tridecanoyl-ACP -> CO2 + ACP + 14-methyl-3-oxo-pentadecanoyl-ACP in the cytosol. 12-methyl-tridecanoyl-ACP:malonyl-[acyl-carrier-protein] C-acyltransferase (decarboxylating) (EC 2.3.1.0), encoded by (1623_._17_._peg_._1015 or 1623_._17_._peg_._1016) and (1623_._17_._peg_._1020 or 1623_._17_._peg_._677).
- Protein serine <-> [Protein]-D-serine in the cytosol. [Protein]-L-serine epimerase (EC 5.1.1.16), encoded by 1623_._17_._peg_._486.
- CMP-N-acetylneuraminate + alpha-N-Acetylneuraminyl-2,3-beta-D-galactosyl-R <-> CMP + H+ + alpha-N-Acetylneuraminyl-2,8-alpha-N-acetylneuraminyl-2,3-beta-D- galactosyl-R in the cytosol. CMP-N-acetylneuraminate:alpha-N-acetylneuraminyl-2,3-beta-D-galactoside alpha-2,8-N-acetylneuraminyltransferase (EC 2.4.99.8), encoded by 1623_._17_._peg_._1311.
- H2O + H+ + L-2-Lysophosphatidylethanolamine -> Glycerophosphoethanolamine + ocdca in the cytosol. Lysophospholipase L1 (2-acylglycerophosphoethanolamine, n-C18:0) (periplasm) (EC 3.1.1.5), encoded by 1623_._17_._peg_._146.
- 3-Lysolecithin <-> 2-Lysolecithin in the cytosol. Lysolecithin 2,3-acylmutase (EC 5.4.1.1), encoded by 1623_._17_._peg_._1085 or 1623_._17_._peg_._190.
- H2O + 2-tetradec-7-enoyl-sn-glycerol 3-phosphate -> 2 H+ + Glycerol-3-phosphate + tetradecenoate in the cytosol. Lysophospholipase L2 (2-acylglycerophosphotidate, n-C14:1) (EC 3.1.1.5), encoded by 1623_._17_._peg_._146.
- ATP + 1,2-Diacyl-sn-glycerol didodecanoyl <-> ADP + 1,2-didodecanoyl-sn-glycerol 3-phosphate in the cytosol. diacylglycerol kinase (n-C12:0) (EC 2.7.1.107), encoded by 1623_._17_._peg_._1286.
- CTP + 1,2-didodecanoyl-sn-glycerol 3-phosphate <-> PPi + H+ + CDP-1,2-didodecanoylglycerol in the cytosol. CDP-diacylglycerol synthetase (n-C12:0) (EC 2.7.7.41), encoded by 1623_._17_._peg_._1041.
- L-Serine + CDP-1,2-didodecanoylglycerol -> CMP + 2 H+ + phosphatidylserine didodecanoyl in the cytosol. Phosphatidylserine syntase (n-C12:0) (EC 2.7.8.8), encoded by 1623_._17_._peg_._257.
- 2 H+ + phosphatidylserine didodecanoyl <-> CO2 + phosphatidylethanolamine didodecanoyl in the cytosol. Phosphatidylserine decarboxylase (n-C12:0) (EC 4.1.1.65), encoded by 1623_._17_._peg_._258.
- UDP-glucose + glucosyl-galactosyl-glucosyl-inner core oligosaccharide lipid A <-> UDP + glucosyl-glucosyl-galactosyl-glucosyl-inner core oligosaccharide lipid A in the cytosol. glucosyltransferase III (LPS core synthesis), encoded by 1623_._17_._peg_._1768.
- H2O + cellobiose 6-phoshate -> D-Glucose + D-glucose-6-phosphate in the cytosol. 6-phospho-beta-D-glucosyl-(1->4)-D-glucose 6-phosphoglucohydrolase (EC 3.2.1.86), encoded by (1623_._17_._peg_._613 or 1623_._17_._peg_._783 or 1623_._17_._peg_._784 or 1623_._17_._peg_._87) or (1623_._17_._peg_._613 or 1623_._17_._peg_._783 or 1623_._17_._peg_._784 or 1623_._17_._peg_._87).
- NADH + H+ + 8-methyl-trans-non-2-enoyl-ACP -> NAD + 8-methyl-nonanoyl-ACP in the cytosol. 8-methyl-trans-non-2-enoyl-ACP:NAD+ oxidoreductase (A-specific) (EC 1.3.1.0), encoded by 1623_._17_._peg_._1009.
- Malonyl-acyl-carrierprotein- + 8-methyl-nonanoyl-ACP -> CO2 + ACP + 10-methyl-3-oxo-undecanoyl-ACP in the cytosol. 8-methyl-nonanoyl-ACP:malonyl-[acyl-carrier-protein] C-acyltransferase (decarboxylating) (EC 2.3.1.0), encoded by (1623_._17_._peg_._1015 or 1623_._17_._peg_._1016) and (1623_._17_._peg_._1020 or 1623_._17_._peg_._677).
- ATP + NH3 + Undecaprenyl-diphospho-N-acetylmuramoyl--N-acetylglucosamine-L-ala-D-glu-meso-2-6-diaminopimeloyl-D-ala-D-ala -> ADP + Phosphate + H+ + Undecaprenyl-diphospho-N-acetylmuramoyl-(N-acetylglucosamine)-L-alanyl-D-glutaminyl-meso-2,6-diaminopimeloyl-D-alanyl-D-alanine in the cytosol. Undecaprenyl-diphospho-N-acetylmuramoyl-(N-acetylglucosamine)- (EC 6.3.1.2), encoded by 1623_._17_._peg_._404.
- H2O + 5-Hydroxyisourate -> CO2 + H+ + Allantoin in the cytosol. rxn04133, no gene assigned.
- H2O + Acetamide -> NH3 + Acetate in the cytosol. Acetamide amidohydrolase (EC 3.5.1.4), encoded by 1623_._17_._peg_._270.
- H2O2 + trdrd -> 2 H2O + trdox in the cytosol. hydrogen peroxide reductase (thioredoxin) (EC 1.11.1.-), encoded by Thioredoxin or Thioredoxin or Thioredoxin.
- NADH + H+ + trans-Octodec-2-enoyl-ACP -> NAD + Octodecanoyl-ACP in the cytosol. trans-Octodec-2-enoyl-ACP:NAD+ oxidoreductase (A-specific) (EC 1.3.1.0), encoded by 1623_._17_._peg_._1009.
- ATP + 1,2-Diisotetradecanoyl-sn-glycerol <-> ADP + 1,2-diisotetradecanoyl-sn-glycerol 3-phosphate in the cytosol. isotetradecanoyl-Diacylglycerol kinase (EC 2.7.1.107), encoded by 1623_._17_._peg_._1286.
- CTP + 1,2-diisotetradecanoyl-sn-glycerol 3-phosphate <-> PPi + H+ + CDP-1,2-diisotetradecanoylglycerol in the cytosol. isotetradecanoyl-phosphatidate cytidylyltransferase (EC 2.7.7.41), encoded by 1623_._17_._peg_._1041.
- L-Serine + CDP-1,2-diisotetradecanoylglycerol -> CMP + 2 H+ + Diisotetradecanoylphosphatidylserine in the cytosol. isotetradecanoyl-CDPdiacylglycerol-serine O-phosphatidyltransferase (EC 2.7.8.8), encoded by 1623_._17_._peg_._257.
- 2 H+ + Diisotetradecanoylphosphatidylserine <-> CO2 + Diisotetradecanoylphosphatidylethanolamine in the cytosol. isotetradecanoyl-phosphatidylserine decarboxylase (EC 4.1.1.65), encoded by 1623_._17_._peg_._258.
- ATP + 1,2-Diacyl-sn-glycerol ditetradecanoyl <-> ADP + 1,2-ditetradecanoyl-sn-glycerol 3-phosphate in the cytosol. diacylglycerol kinase (n-C14:0) (EC 2.7.1.107), encoded by 1623_._17_._peg_._1286.
- CTP + 1,2-ditetradecanoyl-sn-glycerol 3-phosphate <-> PPi + H+ + CDP-1,2-ditetradecanoylglycerol in the cytosol. CDP-diacylglycerol synthetase (n-C14:0) (EC 2.7.7.41), encoded by 1623_._17_._peg_._1041.
- L-Serine + CDP-1,2-ditetradecanoylglycerol -> CMP + 2 H+ + phosphatidylserine ditetradecanoyl in the cytosol. Phosphatidylserine syntase (n-C14:0) (EC 2.7.8.8), encoded by 1623_._17_._peg_._257.
- 2 H+ + phosphatidylserine ditetradecanoyl <-> CO2 + phosphatidylethanolamine ditetradecanoyl in the cytosol. Phosphatidylserine decarboxylase (n-C14:0) (EC 4.1.1.65), encoded by 1623_._17_._peg_._258.
- 2-Dehydropantoate <-> Formaldehyde + 3-Methyl-2-oxobutanoate in the cytosol. 2-dehydropantoate formaldehyde-lyase (3-methyl-2-oxobutanoate-forming) (EC 2.1.2.11, 4.1.2.12), encoded by 1623_._17_._peg_._857.
- NAD + Formaldehyde + Mycothiol <-> NADH + H+ + S-Formylmycothiol in the cytosol. formaldehyde:NAD+ oxidoreductase (mycothiol-formylating) (EC 1.2.1.-, 1.2.1.66), encoded by 1623_._17_._peg_._898.
- ATP + 1,2-Diacyl-sn-glycerol dihexadec-9-enoyl <-> ADP + 1,2-dihexadec-9-enoyl-sn-glycerol 3-phosphate in the cytosol. diacylglycerol kinase (n-C16:1) (EC 2.7.1.107), encoded by 1623_._17_._peg_._1286.
- CTP + 1,2-dihexadec-9-enoyl-sn-glycerol 3-phosphate <-> PPi + H+ + CDP-1,2-dihexadec-9-enoylglycerol in the cytosol. CDP-diacylglycerol synthetase (n-C16:1) (EC 2.7.7.41), encoded by 1623_._17_._peg_._1041.
- L-Serine + CDP-1,2-dihexadec-9-enoylglycerol -> CMP + 2 H+ + phosphatidylserine dihexadec-9-enoyl in the cytosol. Phosphatidylserine syntase (n-C16:1) (EC 2.7.8.8), encoded by 1623_._17_._peg_._257.
- 2 H+ + phosphatidylserine dihexadec-9-enoyl <-> CO2 + phosphatidylethanolamine dihexadec-9enoyl in the cytosol. Phosphatidylserine decarboxylase (n-C16:1) (EC 4.1.1.65), encoded by 1623_._17_._peg_._258.
- Isopentenyldiphosphate + all-trans-Hexaprenyl diphosphate -> PPi + H+ + all-trans-Heptaprenyl diphosphate in the cytosol. trans-hexaprenyltranstransferase (EC 2.5.1.-, 2.5.1.30), no gene assigned.
- Isopentenyldiphosphate + all-trans-Heptaprenyl diphosphate -> PPi + H+ + Farnesylfarnesylgeraniol in the cytosol. rxn12008 (EC 2.5.1.-), no gene assigned.
- UDP-glucose + 1,2-Diisoheptadecanoyl-sn-glycerol -> UDP + Monoglucosyl-1,2 diisoheptadecanoylglycerol in the cytosol. isoheptadecanoyl-UDP-glucosyltransferase (monoglucosyl), no gene assigned.
- UDP-glucose + Monoglucosyl-1,2 diisoheptadecanoylglycerol -> UDP + Diglucosyl-1,2 diisoheptadecanoylglycerol in the cytosol. isoheptadecanoyl-UDP-glucosyltransferase (diglucosyl), no gene assigned.
- 24 CDPglycerol + Diglucosyl-1,2 diisoheptadecanoylglycerol -> 24 CMP + 24 H+ + Isoheptadecanoyllipoteichoic acid (n=24), linked, unsubstituted in the cytosol. isoheptadecanoyl-lipoteichoic acid synthesis (n=24), linked, unsubstituted (EC 2.7.8.12), no gene assigned.
- 24 ATP + 24 D-Alanine + Isoheptadecanoyllipoteichoic acid (n=24), linked, unsubstituted -> 24 PPi + 24 AMP + 48 H+ + Isoheptadecanoyllipoteichoic acid (n=24), linked, D-alanine substituted in the cytosol. isoheptadecanoyl-lipoteichoic acid synthesis (n=24), unlinked, D-alanine substituted, encoded by 1623_._17_._peg_._1105.
- 24 UDP-N-acetylglucosamine + Isoheptadecanoyllipoteichoic acid (n=24), linked, unsubstituted -> 24 UDP + Isoheptadecanoyllipoteichoic acid (n=24), linked, N-acetyl-D-glucosamine in the cytosol. isoheptadecanoyl-lipoteichoic acid synthesis (n=24), linked, N-acetylglucosamine substituted (EC 2.7.8.-), no gene assigned.
- 24 UDP-glucose + Isoheptadecanoyllipoteichoic acid (n=24), linked, unsubstituted -> 24 UDP + Isoheptadecanoyllipoteichoic acid (n=24), linked, glucose substituted in the cytosol. isoheptadecanoyl-lipoteichoic acid synthesis (n=24), linked, glucose substituted (EC 2.4.1.52), no gene assigned.
- UDP-glucose + 1,2-Diacyl-sn-glycerol dioctadecanoyl -> UDP + Monoglucosyl-1,2 distearoylglycerol in the cytosol. stearoyl-UDP-glucosyltransferase (monoglucosyl), no gene assigned.
- UDP-glucose + Monoglucosyl-1,2 distearoylglycerol -> UDP + Diglucosyl-1,2 distearoylglycerol in the cytosol. stearoyl-UDP-glucosyltransferase (diglucosyl), no gene assigned.
- 24 CDPglycerol + Diglucosyl-1,2 distearoylglycerol -> 24 CMP + 24 H+ + Stearoyllipoteichoic acid (n=24), linked, unsubstituted in the cytosol. stearoyl-lipoteichoic acid synthesis (n=24), linked, unsubstituted (EC 2.7.8.12), no gene assigned.
- 24 ATP + 24 D-Alanine + Stearoyllipoteichoic acid (n=24), linked, unsubstituted -> 24 PPi + 24 AMP + 48 H+ + Stearoyllipoteichoic acid (n=24), linked, D-alanine substituted in the cytosol. stearoyl-lipoteichoic acid synthesis (n=24), unlinked, D-alanine substituted, encoded by 1623_._17_._peg_._1105.
- 24 UDP-glucose + Stearoyllipoteichoic acid (n=24), linked, unsubstituted -> 24 UDP + Stearoyllipoteichoic acid (n=24), linked, glucose substituted in the cytosol. stearoyl-lipoteichoic acid synthesis (n=24), linked, glucose substituted (EC 2.4.1.52), no gene assigned.
- 24 UDP-N-acetylglucosamine + Stearoyllipoteichoic acid (n=24), linked, unsubstituted -> 24 UDP + Stearoyllipoteichoic acid (n=24), linked, N-acetyl-D-glucosamine in the cytosol. stearoyl-lipoteichoic acid synthesis (n=24), linked, N-acetylglucosamine substituted (EC 2.7.8.-), no gene assigned.
- O2 + 2-Octaprenyl-6-methoxyphenol -> H2O + 2-Octaprenyl-6-methoxy-1,4-benzoquinone in the cytosol. 2-octaprenyl-6-methoxyphenol hydroxylase, no gene assigned.
- O2 + 2 2-Octaprenylphenol -> 2 2-Octaprenyl-6-hydroxyphenol in the cytosol. 2-octaprenylphenol hydroxylase, no gene assigned.
- UDP-glucose + 1,2-Dianteisoheptadecanoyl-sn-glycerol -> UDP + Monoglucosyl-1,2 dianteisoheptadecanoylglycerol in the cytosol. anteisoheptadecanoyl-UDP-glucosyltransferase (monoglucosyl), no gene assigned.
- UDP-glucose + Monoglucosyl-1,2 dianteisoheptadecanoylglycerol -> UDP + Diglucosyl-1,2 dianteisoheptadecanoylglycerol in the cytosol. anteisoheptadecanoyl-UDP-glucosyltransferase (diglucosyl), no gene assigned.
- 24 CDPglycerol + Diglucosyl-1,2 dianteisoheptadecanoylglycerol -> 24 CMP + 24 H+ + Anteisoheptadecanoyllipoteichoic acid (n=24), linked, unsubstituted in the cytosol. anteisoheptadecanoyl-lipoteichoic acid synthesis (n=24), linked, unsubstituted (EC 2.7.8.12), no gene assigned.
- 24 ATP + 24 D-Alanine + Anteisoheptadecanoyllipoteichoic acid (n=24), linked, unsubstituted -> 24 PPi + 24 AMP + 48 H+ + Anteisoheptadecanoyllipoteichoic acid (n=24), linked, D-alanine substituted in the cytosol. anteisoheptadecanoyl-lipoteichoic acid synthesis (n=24), unlinked, D-alanine substituted, encoded by 1623_._17_._peg_._1105.
- 24 UDP-glucose + Anteisoheptadecanoyllipoteichoic acid (n=24), linked, unsubstituted -> 24 UDP + Anteisoheptadecanoyllipoteichoic acid (n=24), linked, glucose substituted in the cytosol. anteisoheptadecanoyl-lipoteichoic acid synthesis (n=24), linked, glucose substituted (EC 2.4.1.52), no gene assigned.
- 24 UDP-N-acetylglucosamine + Anteisoheptadecanoyllipoteichoic acid (n=24), linked, unsubstituted -> 24 UDP + Anteisoheptadecanoyllipoteichoic acid (n=24), linked, N-acetyl-D-glucosamine in the cytosol. anteisoheptadecanoyl-lipoteichoic acid synthesis (n=24), linked, N-acetylglucosamine substituted (EC 2.7.8.-), no gene assigned.
- 45 CDPglycerol + N-Acetyl-beta-D-mannosaminyl-1,4-N-acetyl-D- glucosaminyldiphosphoundecaprenol -> 45 CMP + 45 H+ + Prenol-45n teichoic acid in the cytosol. CDP-glycerol:poly(glycerophosphate) glycerophosphotransferase (EC 2.7.8.12), no gene assigned.
- 45 ATP + 45 D-Alanine + Prenol-45n teichoic acid -> 45 PPi + 45 AMP + 90 H+ + Prenol-45n teichoic acid-alanine substituted in the cytosol. D-alanine-poly(phosphoribitol) ligase (EC 6.1.1.13), encoded by 1623_._17_._peg_._1105 and 1623_._17_._peg_._1107 and 1623_._17_._peg_._1108.
- 45 UDP-glucose + Prenol-45n teichoic acid -> 45 UDP + Prenol-45n teichoic acid-glucose substituted in the cytosol. Poly(glycerol-phosphate) alpha-glucosyltransferase (EC 2.4.1.52), no gene assigned.
- H2O + 30 UDP-glucose + 30 UDP-N-acetyl-D-galactosamine -> 30 UDP + 30 H+ + 30 UMP + tcam in the cytosol. TECA4S, no gene assigned.
- H2O + Adenosine 3-5-bisphosphate -> Phosphate + AMP in the cytosol. Adenosine 3',5'-bisphosphate 3'-phosphohydrolase (EC 3.1.3.7), no gene assigned.
- NAD + H+ + 2 Cob(I)yrinate diamide -> NADH + 2 Cob(II)yrinate diamide in the cytosol. cob(II)yrinic acid a,c-diamide reductase, no gene assigned.
- S-Adenosyl-L-methionine + Tetrahydropteroyltri-L-glutamate -> S-Adenosyl-homocysteine + H+ + 5-Methyltetrahydropteroyltri-L-glutamate in the cytosol. Methyltransferase (EC 2.1.1.-), encoded by 1623_._17_._peg_._1069.
- S-Adenosyl-homocysteine + H+ + Acetaldehyde + Cobalt-precorrin 6 -> H2O + S-Adenosyl-L-methionine + Cobalt-precorrin 5 in the cytosol. precorrin-5 C1-methyltransferase (EC 2.1.1.-), no gene assigned.
- S-Adenosyl-L-methionine + 2-Demethylmenaquinone 8 -> S-Adenosyl-homocysteine + H+ + Menaquinone 8 in the cytosol. S-adenosylmethione:2-demethylmenaquinone methyltransferase, no gene assigned.
- S-Adenosyl-homocysteine + H+ + Menaquinone 7 -> S-Adenosyl-L-methionine + 2dmmq7 in the cytosol. S-adenosylmethione:2-demthylmenaquinone methyltransferase (menaquinone 7), no gene assigned.
- NADH + CO2 + PPi + H+ + 2dmmq7 -> NAD + 1-4-Dihydroxy-2-naphthoate + all-trans-Heptaprenyl diphosphate in the cytosol. 1,4-dihydroxy-2-naphthoate octaprenyltransferase, no gene assigned.
- S-Adenosyl-homocysteine + Cobalt-precorrin 3 -> S-Adenosyl-L-methionine + 2 H+ + Cobalt-precorrin 2 in the cytosol. Cobalt-precorrin-2 C(20)-methyltransferase (EC 2.1.1.151), no gene assigned.
- CO2 + 2 S-Adenosyl-homocysteine + H+ + Cobalt-precorrin 8 -> 2 S-Adenosyl-L-methionine + Cobalt-precorrin 6B in the cytosol. precorrin-6Y C5,15-methyltransferase (decarboxylating) (EC 2.1.1.132), no gene assigned.
- L-Lactate + Menaquinone 8 -> Pyruvate + Menaquinol 8 in the cytosol. L-Lactate dehydrogenase (menaquinone) (EC 1.1.2.3), encoded by 1623_._17_._peg_._1231.
- ATP + H2CO3 + Holo-[carboxylase] <-> ADP + Phosphate + H+ + Carboxybiotin-carboxyl-carrier protein in the cytosol. biotin-carboxyl-carrier-protein:carbon-dioxide ligase (ADP-forming) (EC 6.3.4.14), encoded by (1623_._17_._peg_._544 or 1623_._17_._peg_._546 or 1623_._17_._peg_._547) and 1623_._17_._peg_._1012 and 1623_._17_._peg_._1014.
- Acetyl-CoA + Carboxybiotin-carboxyl-carrier protein -> Malonyl-CoA + Holo-[carboxylase] in the cytosol. Acetyl-CoA:carbon-dioxide ligase (ADP-forming) (EC 6.4.1.2), encoded by 1623_._17_._peg_._1010 and 1623_._17_._peg_._1011.
- ADPglucose + glycogen(n-1) <-> ADP + Glycogen in the cytosol. glycogen synthase (ADPGlc) (EC 2.4.1.21), encoded by 1623_._17_._peg_._1076.
- Phosphate + Glycogen <-> Glucose-1-phosphate + glycogen(n-1) in the cytosol. 1,4-alpha-glucan-branching enzyme, encoded by 1623_._17_._peg_._1075.